Teichoic and Lipoteichoic Acids Biosynthesis in an organism or community that the file does not name
Subsystem of Vo2023 - M. maripaludis S2 constraint-based metabolic model (zoey-rw/soil_microbe_GEMs), a genome-scale metabolic model of an organism or community that the file does not name. It holds 10 reactions and 1 gene.

1. myristoyl-lipoteichoic acid synthesis (n=24), linked, N-acetylglucosamine substituted, EC 2.7.8.-
   Myristoyllipoteichoic acid (n=24), linked, unsubstituted + 24 UDP-N-acetylglucosamine <-> 24 UDP + Myristoyllipoteichoic acid (n=24), linked, N-acetyl-D-glucosamine  (unknownCompartment1)
   Genes: MMP1423

2. anteisoheptadecanoyl-lipoteichoic acid synthesis (n=24), linked, N-acetylglucosamine substituted, EC 2.7.8.-
   24 UDP-N-acetylglucosamine + Anteisoheptadecanoyllipoteichoic acid (n=24), linked, unsubstituted <-> 24 UDP + Anteisoheptadecanoyllipoteichoic acid (n=24), linked, N-acetyl-D-glucosamine  (unknownCompartment1)
   Genes: MMP1423

3. isohexadecanoyl-lipoteichoic acid synthesis (n=24), linked, N-acetylglucosamine substituted, EC 2.7.8.-
   24 UDP-N-acetylglucosamine + Isohexadecanoyllipoteichoic acid (n=24), linked, unsubstituted <-> 24 UDP + Isohexadecanoyllipoteichoic acid (n=24), linked, N-acetyl-D-glucosamine  (unknownCompartment1)
   Genes: MMP1423

4. stearoyl-lipoteichoic acid synthesis (n=24), linked, N-acetylglucosamine substituted, EC 2.7.8.-
   24 UDP-N-acetylglucosamine + Stearoyllipoteichoic acid (n=24), linked, unsubstituted <-> 24 UDP + Stearoyllipoteichoic acid (n=24), linked, N-acetyl-D-glucosamine  (unknownCompartment1)
   Genes: MMP1423

5. palmitoyl-lipoteichoic acid synthesis (n=24), linked, N-acetylglucosamine substituted, EC 2.7.8.-
   24 UDP-N-acetylglucosamine + Palmitoyllipoteichoic acid (n=24), linked, unsubstituted <-> 24 UDP + Palmitoyllipoteichoic acid (n=24), linked, N-acetyl-D-glucosamine  (unknownCompartment1)
   Genes: MMP1423

6. isotetradecanoyl-lipoteichoic acid synthesis (n=24), linked, N-acetylglucosamine substituted, EC 2.7.8.-
   24 UDP-N-acetylglucosamine + Isotetradecanoyllipoteichoic acid (n=24), linked, unsubstituted <-> 24 UDP + Isotetradecanoyllipoteichoic acid (n=24), linked, N-acetyl-D-glucosamine  (unknownCompartment1)
   Genes: MMP1423

7. isoheptadecanoyl-lipoteichoic acid synthesis (n=24), linked, N-acetylglucosamine substituted, EC 2.7.8.-
   24 UDP-N-acetylglucosamine + Isoheptadecanoyllipoteichoic acid (n=24), linked, unsubstituted <-> 24 UDP + Isoheptadecanoyllipoteichoic acid (n=24), linked, N-acetyl-D-glucosamine  (unknownCompartment1)
   Genes: MMP1423

8. anteisopentadecanoyl-lipoteichoic acid synthesis (n=24), linked, N-acetylglucosamine substituted, EC 2.7.8.-
   24 UDP-N-acetylglucosamine + Anteisopentadecanoyllipoteichoic acid (n=24), linked, unsubstituted <-> 24 UDP + Anteisopentadecanoyllipoteichoic acid (n=24), linked, N-acetyl-D-glucosamine  (unknownCompartment1)
   Genes: MMP1423

9. UDP-N-acetylglucosamine:undecaprenylphosphate N-acetylglucosamine -1-phosphate transferase, EC 2.7.8.33
   UDP-N-acetylglucosamine + Undecaprenylphosphate <-> UMP + Undecaprenyl diphospho N-acetyl-glucosamine  (unknownCompartment1)
   Genes: MMP1423
   KEGG R08856

10. isopentadecanoyl-lipoteichoic acid synthesis (n=24), linked, N-acetylglucosamine substituted, EC 2.7.8.-
   24 UDP-N-acetylglucosamine + Isopentadecanoyllipoteichoic acid (n=24), linked, unsubstituted <-> 24 UDP + Isopentadecanoyllipoteichoic acid (n=24), linked, N-acetyl-D-glucosamine  (unknownCompartment1)
   Genes: MMP1423